One subsystem of AGORA2 Escherichia coli 83972, a genome-scale metabolic model of Escherichia coli 83972, version 2.01: 1138 reactions (part 4 of 5).

680. Ketoprofen (2-(3-Benzoylphenyl)Propionic Acid) diffusion extracellular to periplasm
   Ketoprofen (2-(3-Benzoylphenyl)Propionic Acid) [extracellular space] <-> Ketoprofen (2-(3-Benzoylphenyl)Propionic Acid) [periplasm]

681. potassium diffusion extracellular to periplasm
   potassium [extracellular space] <-> potassium [periplasm]

682. potassium transport via uniport reversible (facilitated diffusion), periplasmatic
   potassium [periplasm] <-> potassium [cytosol]

683. potassium proton antiporter irreversible, periplasmatic
   H+ [periplasm] + potassium [cytosol] -> H+ [cytosol] + potassium [periplasm]

684. Lactulose diffusion extracellular to periplasm
   Lactulose [extracellular space] <-> Lactulose [periplasm]

685. Lactulose transport via proton symport, periplasmatic
   H+ [periplasm] + Lactulose [periplasm] <-> H+ [cytosol] + Lactulose [cytosol]

686. D-lactate diffusion extracellular to periplasm
   D-lactate [extracellular space] <-> D-lactate [periplasm]

687. D-Lactate Transport via Proton Symport, periplasmatic
   H+ [periplasm] + D-lactate [periplasm] <-> H+ [cytosol] + D-lactate [cytosol]

688. L-lactate diffusion extracellular to periplasm
   L-lactate [extracellular space] <-> L-lactate [periplasm]

689. L-Lactate Reversible Transport via Proton Symport, periplasmatic
   H+ [periplasm] + L-lactate [periplasm] <-> H+ [cytosol] + L-lactate [cytosol]

690. Lactose diffusion extracellular to periplasm
   Lactose [extracellular space] <-> Lactose [periplasm]

691. lactose transport via ABC system (import), periplasmatic
   ATP [cytosol] + H2O [cytosol] + Lactose [periplasm] -> ADP [cytosol] + H+ [cytosol] + Lactose [cytosol] + phosphate [cytosol]

692. Lactose transport via proton symport, periplasmatic
   H+ [periplasm] + Lactose [periplasm] <-> H+ [cytosol] + Lactose [cytosol]

693. L-cysteate(1-) diffusion extracellular to periplasm
   L-cysteate(1-) [extracellular space] <-> L-cysteate(1-) [periplasm]

694. L-cysteate transport via ABC system, periplasmatic
   L-cysteate(1-) [periplasm] + ATP [cytosol] + H2O [cytosol] -> L-cysteate(1-) [cytosol] + ADP [cytosol] + H+ [cytosol] + phosphate [cytosol]

695. L-leucine diffusion extracellular to periplasm
   L-leucine [extracellular space] <-> L-leucine [periplasm]

696. L-leucine transport via ABC system, periplasmatic
   ATP [cytosol] + H2O [cytosol] + L-leucine [periplasm] -> ADP [cytosol] + H+ [cytosol] + L-leucine [cytosol] + phosphate [cytosol]

697. L-leucine reversible transport via proton symport, periplasmatic
   H+ [periplasm] + L-leucine [periplasm] <-> H+ [cytosol] + L-leucine [cytosol]

698. beta-glucuronidase reaction product export Losartan-E3174/ losartan-M6, periplasmatic
   Losartan-E3174/ losartan-M6 [cytosol] -> Losartan-E3174/ losartan-M6 [periplasm]

699. Losartan-E3174/ losartan-M6 diffusion extracellular to periplasm
   Losartan-E3174/ losartan-M6 [extracellular space] <-> Losartan-E3174/ losartan-M6 [periplasm]

700. Losartan-N1-glucuronide diffusion extracellular to periplasm
   Losartan-N1-glucuronide [extracellular space] <-> Losartan-N1-glucuronide [periplasm]

701. Glucuronate transport in via proton symport Losartan-N1-glucuronide, periplasmatic
   H+ [periplasm] + Losartan-N1-glucuronide [periplasm] -> H+ [cytosol] + Losartan-N1-glucuronide [cytosol]

702. Losartan-M4 (glucuronide derivative) diffusion extracellular to periplasm
   Losartan-M4 (glucuronide derivative) [extracellular space] <-> Losartan-M4 (glucuronide derivative) [periplasm]

703. Glucuronate transport in via proton symport Losartan-M4 (glucuronide derivative), periplasmatic
   H+ [periplasm] + Losartan-M4 (glucuronide derivative) [periplasm] -> H+ [cytosol] + Losartan-M4 (glucuronide derivative) [cytosol]

704. Losartan-N2-glucuronide / Losartan-M7 diffusion extracellular to periplasm
   Losartan-N2-glucuronide / Losartan-M7 [extracellular space] <-> Losartan-N2-glucuronide / Losartan-M7 [periplasm]

705. Glucuronate transport in via proton symport Losartan-N2-glucuronide / Losartan-M7, periplasmatic
   H+ [periplasm] + Losartan-N2-glucuronide / Losartan-M7 [periplasm] -> H+ [cytosol] + Losartan-N2-glucuronide / Losartan-M7 [cytosol]

706. beta-glucuronidase reaction product export Losartan, periplasmatic
   Losartan [cytosol] -> Losartan [periplasm]

707. Losartan diffusion extracellular to periplasm
   Losartan [extracellular space] <-> Losartan [periplasm]

708. Glycodeoxycholic Acid diffusion extracellular to periplasm
   Glycodeoxycholic Acid [extracellular space] <-> Glycodeoxycholic Acid [periplasm]

709. Maltohexaose diffusion extracellular to periplasm
   Maltohexaose [extracellular space] <-> Maltohexaose [periplasm]

710. maltohexaose transport via ABC system, periplasmatic
   ATP [cytosol] + H2O [cytosol] + Maltohexaose [periplasm] -> ADP [cytosol] + H+ [cytosol] + Maltohexaose [cytosol] + phosphate [cytosol]

711. maltotriose diffusion extracellular to periplasm
   maltotriose [extracellular space] <-> maltotriose [periplasm]

712. Maltotriose transport via ABC system, periplasmatic, EC 3.6.3
   ATP [cytosol] + H2O [cytosol] + maltotriose [periplasm] -> ADP [cytosol] + H+ [cytosol] + maltotriose [cytosol] + phosphate [cytosol]

713. Maltose diffusion extracellular to periplasm
   Maltose [extracellular space] <-> Maltose [periplasm]

714. maltose transport via ABC system, periplasmatic, EC 3.6.3.19
   ATP [cytosol] + H2O [cytosol] + Maltose [periplasm] -> ADP [cytosol] + H+ [cytosol] + Maltose [cytosol] + phosphate [cytosol]

715. maltose transport via PEP:Pyr PTS, periplasmatic
   Maltose [periplasm] + Phosphoenolpyruvate [cytosol] -> Maltose 6-phosphate [cytosol] + Pyruvate [cytosol]

716. (S)-malate(2-) diffusion extracellular to periplasm
   L-malate [extracellular space] <-> L-malate [periplasm]

717. Malate transport via proton symport (2 H), periplasmatic
   2 H+ [periplasm] + L-malate [periplasm] -> 2 H+ [cytosol] + L-malate [cytosol]

718. L-malate reversible transport via proton symport, periplasmatic
   H+ [periplasm] + L-malate [periplasm] <-> H+ [cytosol] + L-malate [cytosol]

719. D-Mannose 6-phosphate diffusion extracellular to periplasm
   D-Mannose 6-phosphate [extracellular space] <-> D-Mannose 6-phosphate [periplasm]

720. Mannose-6-phosphate transport via phosphate antiport, periplasmatic
   D-Mannose 6-phosphate [periplasm] + 2 phosphate [cytosol] -> D-Mannose 6-phosphate [cytosol] + 2 phosphate [periplasm]

721. mannotriose (beta-1,4) diffusion extracellular to periplasm
   mannotriose (beta-1,4) [extracellular space] <-> mannotriose (beta-1,4) [periplasm]

722. mannotriose transport via ABC transporter, periplasmatic
   ATP [cytosol] + H2O [cytosol] + mannotriose (beta-1,4) [periplasm] -> ADP [cytosol] + H+ [cytosol] + mannotriose (beta-1,4) [cytosol] + phosphate [cytosol]

723. D-Mannose diffusion extracellular to periplasm
   D-Mannose [extracellular space] <-> D-Mannose [periplasm]

724. mannose transport via ABC transporter, periplasmatic
   ATP [cytosol] + H2O [cytosol] + D-Mannose [periplasm] -> ADP [cytosol] + H+ [cytosol] + D-Mannose [cytosol] + phosphate [cytosol]

725. D-mannose transport via PEP:Pyr PTS, periplasmatic
   D-Mannose [periplasm] + Phosphoenolpyruvate [cytosol] -> D-Mannose 6-phosphate [cytosol] + Pyruvate [cytosol]

726. Midazolam-Glucuronide diffusion extracellular to periplasm
   Midazolam-Glucuronide [extracellular space] <-> Midazolam-Glucuronide [periplasm]

727. Glucuronate transport in via proton symport Midazolam-glucuronide, periplasmatic
   H+ [periplasm] + Midazolam-Glucuronide [periplasm] -> H+ [cytosol] + Midazolam-Glucuronide [cytosol]

728. Midazolam Glucuronide diffusion extracellular to periplasm
   Midazolam Glucuronide [extracellular space] <-> Midazolam Glucuronide [periplasm]

729. Glucuronate transport in via proton symport Midazolam Glucuronide, periplasmatic
   H+ [periplasm] + Midazolam Glucuronide [periplasm] -> H+ [cytosol] + Midazolam Glucuronide [cytosol]

730. beta-glucuronidase reaction product export Midazolam, periplasmatic
   Midazolam [cytosol] -> Midazolam [periplasm]

731. Midazolam diffusion extracellular to periplasm
   Midazolam [extracellular space] <-> Midazolam [periplasm]

732. methanol diffusion extracellular to periplasm
   methanol [extracellular space] <-> methanol [periplasm]

733. Methanol Diffusion, periplasmatic
   methanol [periplasm] <-> methanol [cytosol]

734. L-methionyl-L-alanine diffusion extracellular to periplasm
   L-methionyl-L-alanine [extracellular space] <-> L-methionyl-L-alanine [periplasm]

735. L-methionyl-L-alanine transport via ABC system, periplasmatic
   ATP [cytosol] + H2O [cytosol] + L-methionyl-L-alanine [periplasm] -> ADP [cytosol] + H+ [cytosol] + L-methionyl-L-alanine [cytosol] + phosphate [cytosol]

736. L-methionine-R-sulfoxide diffusion extracellular to periplasm
   L-methionine-R-sulfoxide [extracellular space] <-> L-methionine-R-sulfoxide [periplasm]

737. L-methionine R-oxide transport via ABC system, periplasmatic
   ATP [cytosol] + H2O [cytosol] + L-methionine-R-sulfoxide [periplasm] -> ADP [cytosol] + H+ [cytosol] + L-methionine-R-sulfoxide [cytosol] + phosphate [cytosol]

738. L-Methionine Sulfoxide diffusion extracellular to periplasm
   L-Methionine Sulfoxide [extracellular space] <-> L-Methionine Sulfoxide [periplasm]

739. L-methionine S-oxide transport via ABC system, periplasmatic
   ATP [cytosol] + H2O [cytosol] + L-Methionine Sulfoxide [periplasm] -> ADP [cytosol] + H+ [cytosol] + L-Methionine Sulfoxide [cytosol] + phosphate [cytosol]

740. D-Methionine diffusion extracellular to periplasm
   D-Methionine [extracellular space] <-> D-Methionine [periplasm]

741. D-methionine transport via ABC system, periplasmatic
   ATP [cytosol] + H2O [cytosol] + D-Methionine [periplasm] -> ADP [cytosol] + H+ [cytosol] + D-Methionine [cytosol] + phosphate [cytosol]

742. L-methionine diffusion extracellular to periplasm
   L-methionine [extracellular space] <-> L-methionine [periplasm]

743. L-methionine transport via ABC system, periplasmatic
   ATP [cytosol] + H2O [cytosol] + L-methionine [periplasm] -> ADP [cytosol] + H+ [cytosol] + L-methionine [cytosol] + phosphate [cytosol]

744. magnesium diffusion extracellular to periplasm
   magnesium [extracellular space] <-> magnesium [periplasm]

745. magnesium transport via ABC system, periplasmatic
   ATP [cytosol] + H2O [cytosol] + magnesium [periplasm] -> ADP [cytosol] + H+ [cytosol] + magnesium [cytosol] + phosphate [cytosol]

746. magnesium transport in/out via permease (no H+), periplasmatic
   magnesium [cytosol] <-> magnesium [periplasm]

747. Misonidazole Glucuronide diffusion extracellular to periplasm
   Misonidazole Glucuronide [extracellular space] <-> Misonidazole Glucuronide [periplasm]

748. Glucuronate transport in via proton symport Misonidazole Glucuronide, periplasmatic
   H+ [periplasm] + Misonidazole Glucuronide [periplasm] -> H+ [cytosol] + Misonidazole Glucuronide [cytosol]

749. beta-glucuronidase reaction product export Misonidazole, periplasmatic
   Misonidazole [cytosol] -> Misonidazole [periplasm]

750. Misonidazole diffusion extracellular to periplasm
   Misonidazole [extracellular space] <-> Misonidazole [periplasm]

751. Menaquinone Secretion/ Uptake (Menaquinone 8), periplasmatic
   Menaquinone 8 [cytosol] <-> Menaquinone 8 [periplasm]

752. Menaquinone 8 diffusion extracellular to periplasm
   Menaquinone 8 [extracellular space] <-> Menaquinone 8 [periplasm]

753. Mn2+ diffusion extracellular to periplasm
   Mn2+ [extracellular space] <-> Mn2+ [periplasm]

754. manganese transport via ABC system, periplasmatic
   ATP [cytosol] + H2O [cytosol] + Mn2+ [periplasm] -> ADP [cytosol] + H+ [cytosol] + Mn2+ [cytosol] + phosphate [cytosol]

755. manganese transport in via proton symport, periplasmatic
   H+ [periplasm] + Mn2+ [periplasm] -> H+ [cytosol] + Mn2+ [cytosol]

756. D-Mannitol diffusion extracellular to periplasm
   D-Mannitol [extracellular space] <-> D-Mannitol [periplasm]

757. mannitol transport via PEP:Pyr PTS, periplasmatic
   D-Mannitol [periplasm] + Phosphoenolpyruvate [cytosol] -> D-Mannitol 1-phosphate [cytosol] + Pyruvate [cytosol]

758. 3-(n-Morpholino)Propanesulfonic Acid diffusion extracellular to periplasm
   3-(n-Morpholino)Propanesulfonic Acid [extracellular space] <-> 3-(n-Morpholino)Propanesulfonic Acid [periplasm]

759. MOPS transport via ABC system, periplasmatic
   ATP [cytosol] + H2O [cytosol] + 3-(n-Morpholino)Propanesulfonic Acid [periplasm] -> ADP [cytosol] + H+ [cytosol] + 3-(n-Morpholino)Propanesulfonic Acid [cytosol] + phosphate [cytosol]

760. Menaquinone 7 secretion, periplasmatic
   Menaquinone 7 [cytosol] -> Menaquinone 7 [periplasm]

761. Menaquinone 7 diffusion extracellular to periplasm
   Menaquinone 7 [extracellular space] <-> Menaquinone 7 [periplasm]

762. Morphine 3-Glucuronide diffusion extracellular to periplasm
   Morphine 3-Glucuronide [extracellular space] <-> Morphine 3-Glucuronide [periplasm]

763. Glucuronate transport in via proton symport Morphine 3-Glucuronide, periplasmatic
   H+ [periplasm] + Morphine 3-Glucuronide [periplasm] -> H+ [cytosol] + Morphine 3-Glucuronide [cytosol]

764. Morphine 6-Glucuronide diffusion extracellular to periplasm
   Morphine 6-Glucuronide [extracellular space] <-> Morphine 6-Glucuronide [periplasm]

765. Glucuronate transport in via proton symport Morphine 6-Glucuronide, periplasmatic
   H+ [periplasm] + Morphine 6-Glucuronide [periplasm] -> H+ [cytosol] + Morphine 6-Glucuronide [cytosol]

766. beta-glucuronidase reaction product export Morphine, periplasmatic
   Morphine [cytosol] -> Morphine [periplasm]

767. Morphine diffusion extracellular to periplasm
   Morphine [extracellular space] <-> Morphine [periplasm]

768. methanesulfonate diffusion extracellular to periplasm
   methanesulfonate [extracellular space] <-> methanesulfonate [periplasm]

769. methanesulfonate transport via ABC system (periplasm), periplasmatic
   ATP [cytosol] + H2O [cytosol] + methanesulfonate [periplasm] -> ADP [cytosol] + H+ [cytosol] + methanesulfonate [cytosol] + phosphate [cytosol]

770. Transport of Thf, Extracellular , periplasmatic
   5-Methyltetrahydrofolate [cytosol] -> 5-Methyltetrahydrofolate [periplasm]

771. Metronidazole Beta-D-Glucuronide diffusion extracellular to periplasm
   Metronidazole Beta-D-Glucuronide [extracellular space] <-> Metronidazole Beta-D-Glucuronide [periplasm]

772. Glucuronate transport in via proton symport Metronidazole Beta-D-Glucuronide, periplasmatic
   H+ [periplasm] + Metronidazole Beta-D-Glucuronide [periplasm] -> H+ [cytosol] + Metronidazole Beta-D-Glucuronide [cytosol]

773. beta-glucuronidase reaction product export Metronidazole, periplasmatic
   Metronidazole [cytosol] -> Metronidazole [periplasm]

774. Metronidazole diffusion extracellular to periplasm
   Metronidazole [extracellular space] <-> Metronidazole [periplasm]

775. Sodium diffusion extracellular to periplasm
   Sodium [extracellular space] <-> Sodium [periplasm]

776. Nicotinic acid transport by proton symport reversible, periplasmatic
   H+ [cytosol] + Nicotinate [cytosol] <-> H+ [periplasm] + Nicotinate [periplasm]

777. Nicotinate diffusion extracellular to periplasm
   Nicotinate [extracellular space] <-> Nicotinate [periplasm]

778. Sodium Proton Antiporter (H:Na Is 1:1), periplasmatic
   H+ [periplasm] + Sodium [cytosol] <-> H+ [cytosol] + Sodium [periplasm]

779. Nicotinamide transport by proton symport reversible, periplasmatic
   H+ [cytosol] + Nicotinamide [cytosol] <-> H+ [periplasm] + Nicotinamide [periplasm]

780. Nicotinamide diffusion extracellular to periplasm
   Nicotinamide [extracellular space] <-> Nicotinamide [periplasm]

781. Transport of Ammonium ion, periplasmatic
   Ammonium [periplasm] <-> Ammonium [cytosol]

782. Ammonium diffusion extracellular to periplasm
   Ammonium [extracellular space] <-> Ammonium [periplasm]

783. NMN diffusion extracellular to periplasm
   NMN [extracellular space] <-> NMN [periplasm]

784. NMN permease, periplasmatic
   NMN [periplasm] -> NMN [cytosol]

785. Nitrite diffusion extracellular to periplasm
   Nitrite [extracellular space] <-> Nitrite [periplasm]

786. nitrite transport in via proton symport, irreversible, periplasmatic
   H+ [periplasm] + Nitrite [periplasm] -> H+ [cytosol] + Nitrite [cytosol]

787. nitrate transport in via nitrite antiport, periplasmatic
   Nitrite [cytosol] + Nitrate [periplasm] -> Nitrite [periplasm] + Nitrate [cytosol]

788. Nitrate diffusion extracellular to periplasm
   Nitrate [extracellular space] <-> Nitrate [periplasm]

789. nitrate transport via ABC system, periplasmatic, EC 3.6.3.26
   ATP [cytosol] + H2O [cytosol] + Nitrate [periplasm] -> ADP [cytosol] + H+ [cytosol] + Nitrate [cytosol] + phosphate [cytosol]

790. nitrate transport in via proton symport, periplasmatic
   H+ [periplasm] + Nitrate [periplasm] -> H+ [cytosol] + Nitrate [cytosol]

791. Nisoldipine (M5) Glucuronide diffusion extracellular to periplasm
   Nisoldipine (M5) Glucuronide [extracellular space] <-> Nisoldipine (M5) Glucuronide [periplasm]

792. Glucuronate transport in via proton symport Nisoldipine (M5) Glucuronide, periplasmatic
   H+ [periplasm] + Nisoldipine (M5) Glucuronide [periplasm] -> H+ [cytosol] + Nisoldipine (M5) Glucuronide [cytosol]

793. beta-glucuronidase reaction product export Nisoldipine (M5), periplasmatic
   Nisoldipine (M5) [cytosol] -> Nisoldipine (M5) [periplasm]

794. Nisoldipine (M5) diffusion extracellular to periplasm
   Nisoldipine (M5) [extracellular space] <-> Nisoldipine (M5) [periplasm]

795. Norverapamil Glucuronide diffusion extracellular to periplasm
   Norverapamil Glucuronide [extracellular space] <-> Norverapamil Glucuronide [periplasm]

796. Glucuronate transport in via proton symport Norverapamil Glucuronide, periplasmatic
   H+ [periplasm] + Norverapamil Glucuronide [periplasm] -> H+ [cytosol] + Norverapamil Glucuronide [cytosol]

797. Norverapamil diffusion extracellular to periplasm
   Norverapamil [extracellular space] <-> Norverapamil [periplasm]

798. N-Hydroxylated Phenacetin Glucuronide diffusion extracellular to periplasm
   N-Hydroxylated Phenacetin Glucuronide [extracellular space] <-> N-Hydroxylated Phenacetin Glucuronide [periplasm]

799. Glucuronate transport in via proton symport N-Hydroxylated Phenacetin Glucuronide, periplasmatic
   N-Hydroxylated Phenacetin Glucuronide [periplasm] + H+ [periplasm] -> N-Hydroxylated Phenacetin Glucuronide [cytosol] + H+ [cytosol]

800. beta-glucuronidase reaction product export N-Hydroxylated Phenacetin, periplasmatic
   N-Hydroxylated Phenacetin [cytosol] -> N-Hydroxylated Phenacetin [periplasm]

801. N-Hydroxylated Phenacetin diffusion extracellular to periplasm
   N-Hydroxylated Phenacetin [extracellular space] <-> N-Hydroxylated Phenacetin [periplasm]

802. O2 transport in via diffusion, periplasmatic
   O2 [periplasm] -> O2 [cytosol]

803. O2 diffusion extracellular to periplasm
   O2 [extracellular space] <-> O2 [periplasm]

804. octadecanoate (n-C18:0) diffusion extracellular to periplasm
   octadecanoate (n-C18:0) [extracellular space] <-> octadecanoate (n-C18:0) [periplasm]

805. Octadecanoate transport via proton symport, periplasmatic
   H+ [periplasm] + octadecanoate (n-C18:0) [periplasm] -> H+ [cytosol] + octadecanoate (n-C18:0) [cytosol]

806. O-Desmethylepigalantamine Glucuronide diffusion extracellular to periplasm
   O-Desmethylepigalantamine Glucuronide [extracellular space] <-> O-Desmethylepigalantamine Glucuronide [periplasm]

807. Glucuronate transport in via proton symport O-Desmethylepigalantamine Glucuronide, periplasmatic
   H+ [periplasm] + O-Desmethylepigalantamine Glucuronide [periplasm] -> H+ [cytosol] + O-Desmethylepigalantamine Glucuronide [cytosol]

808. beta-glucuronidase reaction product export O-Desmethylepigalantamine, periplasmatic
   O-Desmethylepigalantamine [cytosol] -> O-Desmethylepigalantamine [periplasm]

809. O-Desmethylepigalantamine diffusion extracellular to periplasm
   O-Desmethylepigalantamine [extracellular space] <-> O-Desmethylepigalantamine [periplasm]

810. O-Desmethylgalantamine Glucuronide diffusion extracellular to periplasm
   O-Desmethylgalantamine Glucuronide [extracellular space] <-> O-Desmethylgalantamine Glucuronide [periplasm]

811. Glucuronate transport in via proton symport O-Desmethylgalantamine Glucuronide, periplasmatic
   H+ [periplasm] + O-Desmethylgalantamine Glucuronide [periplasm] -> H+ [cytosol] + O-Desmethylgalantamine Glucuronide [cytosol]

812. beta-glucuronidase reaction product export O-Desmethylgalantamine, periplasmatic
   O-Desmethylgalantamine [cytosol] -> O-Desmethylgalantamine [periplasm]

813. O-Desmethylgalantamine diffusion extracellular to periplasm
   O-Desmethylgalantamine [extracellular space] <-> O-Desmethylgalantamine [periplasm]

814. Etravarine Monohydroxylated Glucuronide (M7) diffusion extracellular to periplasm
   Etravarine Monohydroxylated Glucuronide (M7) [extracellular space] <-> Etravarine Monohydroxylated Glucuronide (M7) [periplasm]

815. Glucuronate transport in via proton symport Etravarine Monohydroxylated Glucuronide (M7), periplasmatic
   H+ [periplasm] + Etravarine Monohydroxylated Glucuronide (M7) [periplasm] -> H+ [cytosol] + Etravarine Monohydroxylated Glucuronide (M7) [cytosol]

816. beta-glucuronidase reaction product export Etravarine Monohydroxylated (M1  M2  M3), periplasmatic
   Etravarine Monohydroxylated (M1, M2, M3) [cytosol] -> Etravarine Monohydroxylated (M1, M2, M3) [periplasm]

817. Etravarine Monohydroxylated (M1, M2, M3) diffusion extracellular to periplasm
   Etravarine Monohydroxylated (M1, M2, M3) [extracellular space] <-> Etravarine Monohydroxylated (M1, M2, M3) [periplasm]

818. Phenobarbital O-Glucuronide diffusion extracellular to periplasm
   Phenobarbital O-Glucuronide [extracellular space] <-> Phenobarbital O-Glucuronide [periplasm]

819. Glucuronate transport in via proton symport Phenobarbital O-Glucuronide, periplasmatic
   H+ [periplasm] + Phenobarbital O-Glucuronide [periplasm] -> H+ [cytosol] + Phenobarbital O-Glucuronide [cytosol]

820. beta-glucuronidase reaction product export P-Hydroxyphenobarbital, periplasmatic
   P-Hydroxyphenobarbital [cytosol] -> P-Hydroxyphenobarbital [periplasm]

821. P-Hydroxyphenobarbital diffusion extracellular to periplasm
   P-Hydroxyphenobarbital [extracellular space] <-> P-Hydroxyphenobarbital [periplasm]

822. Oxalate secretion by diffusion, periplasmatic
   oxalate(2-) [cytosol] -> oxalate(2-) [periplasm]

823. oxalate(2-) diffusion extracellular to periplasm
   oxalate(2-) [extracellular space] <-> oxalate(2-) [periplasm]

824. phenylacetate diffusion extracellular to periplasm
   phenylacetate [extracellular space] <-> phenylacetate [periplasm]

825. phenylacetate transport in via proton symporter, periplasmatic
   H+ [periplasm] + phenylacetate [periplasm] <-> H+ [cytosol] + phenylacetate [cytosol]

826. Lead diffusion extracellular to periplasm
   Lead [extracellular space] <-> Lead [periplasm]

827. Lead (Pb+2) ABC transporter, periplasmatic
   ATP [cytosol] + H2O [cytosol] + Lead [cytosol] -> ADP [cytosol] + H+ [cytosol] + Lead [periplasm] + phosphate [cytosol]

828. p-Cresol diffusion extracellular to periplasm
   p-Cresol [extracellular space] <-> p-Cresol [periplasm]

829. p-cresol transport via proton symport, periplasmatic
   H+ [periplasm] + p-Cresol [periplasm] <-> H+ [cytosol] + p-Cresol [cytosol]

830. Protoheme diffusion extracellular to periplasm
   Protoheme [extracellular space] <-> Protoheme [periplasm]

831. Heme transport via ABC system, periplasmatic
   ATP [cytosol] + H2O [cytosol] + Protoheme [periplasm] -> ADP [cytosol] + H+ [cytosol] + Protoheme [cytosol] + phosphate [cytosol]

832. L-phenylalanine diffusion extracellular to periplasm
   L-phenylalanine [extracellular space] <-> L-phenylalanine [periplasm]

833. L-phenylalanine transport via proton symport, periplasmatic
   H+ [periplasm] + L-phenylalanine [periplasm] -> H+ [cytosol] + L-phenylalanine [cytosol]

834. Transport of L-Phenylalanine  via Diffusion, periplasmatic
   L-phenylalanine [periplasm] <-> L-phenylalanine [cytosol]

835. 3-(3-Hydroxyphenyl)Propionate Glucuronide diffusion extracellular to periplasm
   3-(3-Hydroxyphenyl)Propionate Glucuronide [extracellular space] <-> 3-(3-Hydroxyphenyl)Propionate Glucuronide [periplasm]

836. Glucuronate transport in via proton symport 3-(3-Hydroxyphenyl)Propionate Glucuronide, periplasmatic
   H+ [periplasm] + 3-(3-Hydroxyphenyl)Propionate Glucuronide [periplasm] -> H+ [cytosol] + 3-(3-Hydroxyphenyl)Propionate Glucuronide [cytosol]

837. beta-glucuronidase reaction product export 3-(3-hydroxyphenyl)propionate, periplasmatic
   p-hydroxyphenylpropionic acid [cytosol] -> p-hydroxyphenylpropionic acid [periplasm]

838. p-hydroxyphenylpropionic acid diffusion extracellular to periplasm
   p-hydroxyphenylpropionic acid [extracellular space] <-> p-hydroxyphenylpropionic acid [periplasm]

839. Phenacetin Glucuronide diffusion extracellular to periplasm
   Phenacetin Glucuronide [extracellular space] <-> Phenacetin Glucuronide [periplasm]

840. Glucuronate transport in via proton symport Phenacetin Glucuronide, periplasmatic
   H+ [periplasm] + Phenacetin Glucuronide [periplasm] -> H+ [cytosol] + Phenacetin Glucuronide [cytosol]

841. Pimelate diffusion extracellular to periplasm
   Pimelate [extracellular space] <-> Pimelate [periplasm]

842. pimelate transport via diffusion, reversible, periplasmatic
   Pimelate [periplasm] <-> Pimelate [cytosol]

843. phosphate transport via ABC system, periplasmatic
   ATP [cytosol] + H2O [cytosol] + phosphate [periplasm] -> ADP [cytosol] + H+ [cytosol] + 2 phosphate [cytosol]

844. PIt6b irreversible, periplasmatic
   H+ [periplasm] + phosphate [periplasm] -> H+ [cytosol] + phosphate [cytosol]

845. PIt7ir, periplasmatic
   3 Sodium [periplasm] + phosphate [periplasm] -> 3 Sodium [cytosol] + phosphate [cytosol]

846. hydrogenphosphate diffusion extracellular to periplasm
   phosphate [extracellular space] <-> phosphate [periplasm]

847. (R)-Pantothenate diffusion extracellular to periplasm
   (R)-Pantothenate [extracellular space] <-> (R)-Pantothenate [periplasm]

848. Pantothenate sodium symporter, periplasmatic
   Sodium [periplasm] + (R)-Pantothenate [periplasm] -> Sodium [cytosol] + (R)-Pantothenate [cytosol]

849. Propionate transport via proton symport reversible, periplasmatic
   H+ [cytosol] + Propionate [cytosol] <-> H+ [periplasm] + Propionate [periplasm]

850. propionate diffusion extracellular to periplasm
   Propionate [extracellular space] <-> Propionate [periplasm]

851. Diphosphate exporter, periplasmatic
   Diphosphate [cytosol] -> Diphosphate [periplasm]

852. Diphosphate diffusion extracellular to periplasm
   Diphosphate [extracellular space] <-> Diphosphate [periplasm]

853. Phenylpropanoate diffusion extracellular to periplasm
   Phenylpropanoate [extracellular space] <-> Phenylpropanoate [periplasm]

854. 3-phenylpropionate transport via proton symport, reversible, periplasmatic
   H+ [periplasm] + Phenylpropanoate [periplasm] <-> H+ [cytosol] + Phenylpropanoate [cytosol]

855. Probenecid Acyl Beta-D-Glucuronide diffusion extracellular to periplasm
   Probenecid Acyl Beta-D-Glucuronide [extracellular space] <-> Probenecid Acyl Beta-D-Glucuronide [periplasm]

856. Glucuronate transport in via proton symport Probenecid Acyl Beta-D-Glucuronide, periplasmatic
   H+ [periplasm] + Probenecid Acyl Beta-D-Glucuronide [periplasm] -> H+ [cytosol] + Probenecid Acyl Beta-D-Glucuronide [cytosol]

857. beta-glucuronidase reaction product export Probenecid, periplasmatic
   Probenecid [cytosol] -> Probenecid [periplasm]

858. Probenecid diffusion extracellular to periplasm
   Probenecid [extracellular space] <-> Probenecid [periplasm]

859. Prontosil Glucuronide diffusion extracellular to periplasm
   Prontosil Glucuronide [extracellular space] <-> Prontosil Glucuronide [periplasm]

860. Glucuronate transport in via proton symport Prontosil Glucuronide, periplasmatic
   H+ [periplasm] + Prontosil Glucuronide [periplasm] -> H+ [cytosol] + Prontosil Glucuronide [cytosol]

861. beta-glucuronidase reaction product export Prontosil, periplasmatic
   Prontosil [cytosol] -> Prontosil [periplasm]

862. Prontosil diffusion extracellular to periplasm
   Prontosil [extracellular space] <-> Prontosil [periplasm]

863. Propranolol Glucuronide diffusion extracellular to periplasm
   Propranolol Glucuronide [extracellular space] <-> Propranolol Glucuronide [periplasm]

864. Glucuronate transport in via proton symport Propranolol Glucuronide, periplasmatic
   H+ [periplasm] + Propranolol Glucuronide [periplasm] -> H+ [cytosol] + Propranolol Glucuronide [cytosol]

865. beta-glucuronidase reaction product export Propranolol, periplasmatic
   Propranolol [cytosol] -> Propranolol [periplasm]

866. Propranolol diffusion extracellular to periplasm
   Propranolol [extracellular space] <-> Propranolol [periplasm]

867. L-proline diffusion extracellular to periplasm
   L-proline [extracellular space] <-> L-proline [periplasm]

868. Transport of Proline via Pat4, periplasmatic
   L-proline [periplasm] <-> L-proline [cytosol]

869. L-proline transport via ABC system, periplasmatic
   ATP [cytosol] + H2O [cytosol] + L-proline [periplasm] -> ADP [cytosol] + H+ [cytosol] + phosphate [cytosol] + L-proline [cytosol]

870. L proline transport in via proton symport, periplasmatic
   H+ [periplasm] + L-proline [periplasm] -> H+ [cytosol] + L-proline [cytosol]

871. Na+/Proline-L Symporter, periplasmatic
   Sodium [periplasm] + L-proline [periplasm] -> Sodium [cytosol] + L-proline [cytosol]

872. Paroxetine Mii Glucuronide diffusion extracellular to periplasm
   Paroxetine Mii Glucuronide [extracellular space] <-> Paroxetine Mii Glucuronide [periplasm]

873. Glucuronate transport in via proton symport Paroxetine Mii Glucuronide, periplasmatic
   H+ [periplasm] + Paroxetine Mii Glucuronide [periplasm] -> H+ [cytosol] + Paroxetine Mii Glucuronide [cytosol]

874. beta-glucuronidase reaction product export Paroxetine Mii, periplasmatic
   Paroxetine Mii [cytosol] -> Paroxetine Mii [periplasm]

875. Paroxetine Mii diffusion extracellular to periplasm
   Paroxetine Mii [extracellular space] <-> Paroxetine Mii [periplasm]

876. Paroxetine Mi Glucuronide diffusion extracellular to periplasm
   Paroxetine Mi Glucuronide [extracellular space] <-> Paroxetine Mi Glucuronide [periplasm]

877. Glucuronate transport in via proton symport Paroxetine Mi Glucuronide, periplasmatic
   H+ [periplasm] + Paroxetine Mi Glucuronide [periplasm] -> H+ [cytosol] + Paroxetine Mi Glucuronide [cytosol]

878. beta-glucuronidase reaction product export Paroxetine Mi, periplasmatic
   Paroxetine Mi [cytosol] -> Paroxetine Mi [periplasm]

879. Paroxetine Mi diffusion extracellular to periplasm
   Paroxetine Mi [extracellular space] <-> Paroxetine Mi [periplasm]

880. pitavastatin-glucuronide diffusion extracellular to periplasm
   pitavastatin-glucuronide [extracellular space] <-> pitavastatin-glucuronide [periplasm]

881. Glucuronate transport in via proton symport pitavastatin-glucuronide, periplasmatic
   H+ [periplasm] + pitavastatin-glucuronide [periplasm] -> H+ [cytosol] + pitavastatin-glucuronide [cytosol]

882. beta-glucuronidase reaction product export pitavastatin, periplasmatic
   pitavastatin [cytosol] -> pitavastatin [periplasm]

883. pitavastatin diffusion extracellular to periplasm
   pitavastatin [extracellular space] <-> pitavastatin [periplasm]

884. pravastatin glucuronide diffusion extracellular to periplasm
   pravastatin glucuronide [extracellular space] <-> pravastatin glucuronide [periplasm]

885. Glucuronate transport in via proton symport pravastatin glucuronide, periplasmatic
   H+ [periplasm] + pravastatin glucuronide [periplasm] -> H+ [cytosol] + pravastatin glucuronide [cytosol]

886. beta-glucuronidase reaction product export pravastatin, periplasmatic
   pravastatin [cytosol] -> pravastatin [periplasm]

887. pravastatin diffusion extracellular to periplasm
   pravastatin [extracellular space] <-> pravastatin [periplasm]

888. Pyridoxamine diffusion extracellular to periplasm
   Pyridoxamine [extracellular space] <-> Pyridoxamine [periplasm]

889. Pyridoxamine transport via ECF transporter, periplasmatic
   ATP [cytosol] + H2O [cytosol] + Pyridoxamine [periplasm] -> ADP [cytosol] + H+ [cytosol] + phosphate [cytosol] + Pyridoxamine [cytosol]

890. Pyridoxine diffusion extracellular to periplasm
   Pyridoxine [extracellular space] <-> Pyridoxine [periplasm]

891. Pyridoxine transport via ECF transporter, periplasmatic
   ATP [cytosol] + H2O [cytosol] + Pyridoxine [periplasm] -> ADP [cytosol] + H+ [cytosol] + phosphate [cytosol] + Pyridoxine [cytosol]

892. Pyridoxal diffusion extracellular to periplasm
   Pyridoxal [extracellular space] <-> Pyridoxal [periplasm]

893. Pyridoxal transport via ECF transporter, periplasmatic
   ATP [cytosol] + H2O [cytosol] + Pyridoxal [periplasm] -> ADP [cytosol] + H+ [cytosol] + phosphate [cytosol] + Pyridoxal [cytosol]

894. Lactam N-Glucuronide Of R406 diffusion extracellular to periplasm
   Lactam N-Glucuronide Of R406 [extracellular space] <-> Lactam N-Glucuronide Of R406 [periplasm]

895. Glucuronate transport in via proton symport Lactam N-Glucuronide Of R406, periplasmatic
   H+ [periplasm] + Lactam N-Glucuronide Of R406 [periplasm] -> H+ [cytosol] + Lactam N-Glucuronide Of R406 [cytosol]

896. beta-glucuronidase reaction product export R406, periplasmatic
   R406 [cytosol] -> R406 [periplasm]

897. R406 diffusion extracellular to periplasm
   R406 [extracellular space] <-> R406 [periplasm]

898. Glucuronide R529 diffusion extracellular to periplasm
   Glucuronide R529 [extracellular space] <-> Glucuronide R529 [periplasm]

899. Glucuronate transport in via proton symport Glucuronide R529, periplasmatic
   H+ [periplasm] + Glucuronide R529 [periplasm] -> H+ [cytosol] + Glucuronide R529 [cytosol]

900. beta-glucuronidase reaction product export R529, periplasmatic
   R529 [cytosol] -> R529 [periplasm]

901. R529 diffusion extracellular to periplasm
   R529 [extracellular space] <-> R529 [periplasm]

902. R788 (Fostamatinib) diffusion extracellular to periplasm
   R788 (Fostamatinib) [extracellular space] <-> R788 (Fostamatinib) [periplasm]

903. regorafenib-N-?î?Ö-glucuronide diffusion extracellular to periplasm
   regorafenib-N-ß-glucuronide [extracellular space] <-> regorafenib-N-ß-glucuronide [periplasm]

904. Glucuronate transport in via proton symport regorafenib-glucuronide, periplasmatic
   H+ [periplasm] + regorafenib-N-ß-glucuronide [periplasm] -> H+ [cytosol] + regorafenib-N-ß-glucuronide [cytosol]

905. beta-glucuronidase reaction product export regorafenib, periplasmatic
   Regorafenib [cytosol] -> Regorafenib [periplasm]

906. Regorafenib diffusion extracellular to periplasm
   Regorafenib [extracellular space] <-> Regorafenib [periplasm]

907. Repaglinide Acyl-Beta-D-Glucuronide diffusion extracellular to periplasm
   Repaglinide Acyl-Beta-D-Glucuronide [extracellular space] <-> Repaglinide Acyl-Beta-D-Glucuronide [periplasm]

908. Glucuronate transport in via proton symport Repaglinide Acyl-Beta-D-Glucuronide, periplasmatic
   H+ [periplasm] + Repaglinide Acyl-Beta-D-Glucuronide [periplasm] -> H+ [cytosol] + Repaglinide Acyl-Beta-D-Glucuronide [cytosol]

909. beta-glucuronidase reaction product export Repaglinide, periplasmatic
   Repaglinide [cytosol] -> Repaglinide [periplasm]

910. Repaglinide diffusion extracellular to periplasm
   Repaglinide [extracellular space] <-> Repaglinide [periplasm]

911. Riboflavin diffusion extracellular to periplasm
   Riboflavin [extracellular space] <-> Riboflavin [periplasm]

912. riboflavin transport in via proton symport reversible, periplasmatic
   H+ [periplasm] + Riboflavin [periplasm] <-> H+ [cytosol] + Riboflavin [cytosol]

913. D-ribose diffusion extracellular to periplasm
   D-ribose [extracellular space] <-> D-ribose [periplasm]

914. D-ribose transport via ABC system, periplasmatic, EC 3.6.3.17
   ATP [cytosol] + H2O [cytosol] + D-ribose [periplasm] -> ADP [cytosol] + H+ [cytosol] + phosphate [cytosol] + D-ribose [cytosol]

915. D-ribose transport out via ABC system, periplasmatic
   ATP [cytosol] + H2O [cytosol] + D-ribose [cytosol] -> ADP [cytosol] + H+ [cytosol] + phosphate [cytosol] + D-ribose [periplasm]

916. L-Rhamnose diffusion extracellular to periplasm
   L-Rhamnose [extracellular space] <-> L-Rhamnose [periplasm]

917. L-rhamnose transport via proton symport, periplasmatic
   H+ [periplasm] + L-Rhamnose [periplasm] <-> H+ [cytosol] + L-Rhamnose [cytosol]

918. SKF 104557 Carbamyl Glucuronide diffusion extracellular to periplasm
   SKF 104557 Carbamyl Glucuronide [extracellular space] <-> SKF 104557 Carbamyl Glucuronide [periplasm]

919. Glucuronate transport in via proton symport SKF 104557 Carbamyl Glucuronide, periplasmatic
   H+ [periplasm] + SKF 104557 Carbamyl Glucuronide [periplasm] -> H+ [cytosol] + SKF 104557 Carbamyl Glucuronide [cytosol]

920. beta-glucuronidase reaction product export SKF 104557  (N-Despropyl Ropinirole), periplasmatic
   SKF 104557 (N-Despropyl Ropinirole) [cytosol] -> SKF 104557 (N-Despropyl Ropinirole) [periplasm]

921. SKF 104557  (N-Despropyl Ropinirole) diffusion extracellular to periplasm
   SKF 104557 (N-Despropyl Ropinirole) [extracellular space] <-> SKF 104557 (N-Despropyl Ropinirole) [periplasm]

Subsystem: Transport, periplasmatic